Transport in Bacillus subtilis subsp. subtilis str. 168
Subsystem of pul1_transposed_filled_constrained (YahyaFarooqi/AntiGEM), a genome-scale metabolic model of Bacillus subtilis subsp. subtilis str. 168. It holds 10 reactions and 15 genes.
The model file names no subsystems; reactions are grouped by the subsystem or pathway that their identifiers have in BiGG, VMH, KEGG or MetaCyc, so a group may be only a fragment of its pathway.

1. 3  AMP transport inout via proton symport
   3 AMP [extracellular space] + H+ [extracellular space] → 3 AMP [cytosol] + H+ [cytosol] Closed in the default model.

2. Calcium transport inout via proton antiporter
   Calcium [extracellular space] + H+ [cytosol] → Calcium [cytosol] + H+ [extracellular space]
   Genes: chaA

3. Citrate transport in via Mg complex
   Citrate [extracellular space] + H+ [extracellular space] + Magnesium [extracellular space] → Citrate [cytosol] + H+ [cytosol] + Magnesium [cytosol]
   Genes: citM

4. Glyoxylate transport in via proton symport
   Glyoxylate [extracellular space] + H+ [extracellular space] → Glyoxylate [cytosol] + H+ [cytosol] Closed in the default model.

5. Ferric iron uptake, plasma membrane
   Iron (Fe3+) [extracellular space] → Iron (Fe3+) [cytosol]
   Genes: efeU and efeM and efeB

6. L glutamate transport via proton symport  reversible
   L-Glutamate [extracellular space] + H+ [extracellular space] → L-Glutamate [cytosol] + H+ [cytosol]
   Genes: gltT or gltP

7. Potassium transport via uniport (facilitated diffusion)
   Potassium [extracellular space] → Potassium [cytosol]
   Genes: kbfO

8. Sulfate transport in via proton symport
   H+ [extracellular space] + Sulfate [extracellular space] → H+ [cytosol] + Sulfate [cytosol]
   Genes: ybaR or cysP or yvdB

9. L tryptophan reversible transport via proton symport
   H+ [extracellular space] + L-Tryptophan [extracellular space] → H+ [cytosol] + L-Tryptophan [cytosol]
   Genes: trpP

10. D-glucose transport via PEP:Pyr PTS
   D-Glucose [extracellular space] + Phosphoenolpyruvate [cytosol] → D-Glucose 6-phosphate [cytosol] + Pyruvate [cytosol]
   Genes: ptsG and ptsH and ptsI

Genes: chaA, citM, efeU, efeM, efeB, gltT, gltP, kbfO, ybaR, cysP, yvdB, trpP, ptsG, ptsH, ptsI